AGORA 1.03 Kocuria palustris PEL: Pentose and glucuronate interconversions
Organism: Kocuria palustris PEL
9 reactions and 10 genes.

1. L-arabinitol:NADP oxidoreductase (ABTOXy)
   L-arabinitol + NADP+ <=> L-arabinose + H+ + NADPH  (cytosol)
   Genes: g.25806.CDS.1638 or g.25806.CDS.1985

2. L-arabinose isomerase (ARAI), EC 5.3.1.4, 5.3.1.5
   L-arabinose <=> L-Ribulose  (cytosol)
   Genes: g.25806.CDS.984

3. glucuronate isomerase (D-glucuronate) (GUI1), EC 5.3.1.12
   D-glucuronate <=> D-Fructuronate  (cytosol)
   Genes: g.25806.CDS.2332

4. Mannonate oxidoreductase (MANAO), EC 1.1.1.57
   D-Mannonate + NAD+ <=> D-Fructuronate + H+ + NADH  (cytosol)
   Genes: g.25806.CDS.2426

5. glucuronate isomerase (D-galacturonate) (GUI2), EC 5.3.1.12
   D-Galacturonate <=> D-Tagaturonate  (cytosol)
   Genes: g.25806.CDS.2332

6. L-ribulose-5-phosphate 3-epimerase (RB5PE)
   L-Ribulose 5-phosphate <=> L-Xylulose 5-phosphate  (cytosol)
   Genes: 1236550.3.peg.1973

7. Ribulose isomerase, irreversible (RBLIi)
   D-ribulose => D-Arabinose  (cytosol)
   Genes: unknown gene

8. UDPglucoseNAD+ oxidoreductase (UDPGDr)
   H2O + 2 NAD+ + UDPglucose <=> 3 H+ + 2 NADH + UDP-D-glucuronate  (cytosol)
   Genes: g.25806.CDS.1845 or g.25806.CDS.2487 or g.25806.CDS.2008

9. xylose isomerase (XYLI1), EC 5.3.1.5
   aldehydo-D-xylose <=> D-xylulose  (cytosol)
   Genes: g.25806.CDS.2284

Genes: g.25806.CDS.1638, g.25806.CDS.1985, g.25806.CDS.984, g.25806.CDS.2332, g.25806.CDS.2426, 1236550.3.peg.1973, g.25806.CDS.1845, g.25806.CDS.2487, g.25806.CDS.2008, g.25806.CDS.2284